A KEGG organism pathway
Organism: Panicum virgatum (switchgrass) (Eukaryotes > Plants > Monocots > Grass family) (part 9 of 14)
The steps and any description are KEGG's general ones. This genome's genes are matched to them by orthology.

Further reactions
- L-Cystine <=> Thiocysteine. L-Cystine + H2O <=> Pyruvate + Ammonia + Thiocysteine (R02408, EC 4.4.1.13). Catalysed by cysteine-S-conjugate beta-lyase: 120670605, 120702783.
- L-Cysteate <=> 3-Sulfopyruvate. L-Cysteate + 2-Oxoglutarate <=> 3-Sulfopyruvate + L-Glutamate (R02433, EC 2.6.1.1). Catalysed by aspartate aminotransferase, chloroplastic: 120645105, 120657491; aspartate aminotransferase, cytoplasmic: 120672328, 120708120; aspartate aminotransferase, mitochondrial: 120655211, 120695260.
- Pyruvate <=> Mercaptopyruvate. Mercaptopyruvate + Thioredoxin <=> Hydrogen sulfide + Pyruvate + Thioredoxin disulfide (R03105, EC 2.8.1.2). Catalysed by thiosulfate/3-mercaptopyruvate sulfurtransferase: 120654745, 120661684, 120666890, 120700091.
- D-Cysteine <=> Pyruvate. D-Cysteine + H2O <=> Hydrogen sulfide + Ammonia + Pyruvate (R01874, EC 4.4.1.15). Catalysed by D-cysteine desulfhydrase: 120643483, 120657336, 120675343, 120707714.
- 3-Sulfinylpyruvate <=> 3-Sulfino-L-alanine. 3-Sulfino-L-alanine + 2-Oxoglutarate <=> 3-Sulfinylpyruvate + L-Glutamate (R02619, EC 2.6.1.1). Catalysed by aspartate aminotransferase, chloroplastic: 120645105, 120657491; aspartate aminotransferase, cytoplasmic: 120672328, 120708120; aspartate aminotransferase, mitochondrial: 120655211, 120695260.
- L-Cysteine + [Enzyme]-cysteine <=> [Enzyme]-S-sulfanylcysteine. [Enzyme]-cysteine + L-Cysteine <=> [Enzyme]-S-sulfanylcysteine + L-Alanine (R07460, EC 2.8.1.7). Catalysed by cysteine desulfurase: 120660412, 120668606, 120676563, 120704328.
- 3-Sulfino-L-alanine <=> Hypotaurine. 3-Sulfino-L-alanine <=> Hypotaurine + CO2 (R02466, EC 4.1.1.15). Catalysed by glutamate decarboxylase: 120641146, 120641151, 120646727, 120649947, 120678586, 120682613, 120690436, 120692255, 120712589.
- Taurine <=> L-Cysteate. L-Cysteate <=> Taurine + CO2 (R01682, EC 4.1.1.15). Catalysed by glutamate decarboxylase: 120641146, 120641151, 120646727, 120649947, 120678586, 120682613, 120690436, 120692255, 120712589.
- Hypotaurine <=> Taurine. Hypotaurine + NADPH + H+ + Oxygen <=> Taurine + NADP+ + H2O (R12959, EC 1.8.1.-). Catalysed by dimethylaniline monooxygenase (N-oxide forming) / hypotaurine monooxygenase: 120639189, 120640167, 120641768, 120648885, 120658328, 120670686, 120681592, 120686095, 120687616, 120703430, 120711223.
- Mercaptopyruvate <=> L-Cysteine. L-Cysteine + 2-Oxoglutarate <=> Mercaptopyruvate + Glutamate (R00896, EC 2.6.1.1). Catalysed by aspartate aminotransferase, chloroplastic: 120645105, 120657491; aspartate aminotransferase, cytoplasmic: 120672328, 120708120; aspartate aminotransferase, mitochondrial: 120655211, 120695260.
- Phosphoenolpyruvate <=> Pyruvate. Nucleoside triphosphate + Pyruvate <=> NDP + Phosphoenolpyruvate (R02320, EC 2.7.1.40). Catalysed by pyruvate kinase: 120642117, 120644130, 120649464, 120651597, 120652514, 120659513, 120659514, 120663561, 120663911, 120673503, 120673658, 120680689, 120685294, 120688109, 120689853, 120690156, 120692491, 120696701, 120706547, 120710059.
- Oxaloacetate <=> L-Aspartate. L-Aspartate + H2O + Oxygen <=> Oxaloacetate + Ammonia + Hydrogen peroxide (R00357, EC 1.4.3.16). Catalysed by L-aspartate oxidase: 120640934, 120654585.
- Glyoxylate <=> Glycolate. Glycolate + NAD+ <=> Glyoxylate + NADH + H+ (R00717, EC 1.1.1.29). Catalysed by glycerate dehydrogenase: 120654339, 120710210.
- 2-Oxoglutarate <=> Succinyl-CoA. 2-Oxoglutarate + CoA + NAD+ <=> Succinyl-CoA + CO2 + NADH + H+ (R08549, EC 1.2.1.105). Catalysed by 2-oxoglutarate dehydrogenase E1 component: 120640747, 120652258, 120662275, 120674049, 120683574, 120694948, 120709969; dihydrolipoyl dehydrogenase: 120667258, 120667284, 120673181, 120674237, 120697498, 120697513, 120706801, 120706830; 2-oxoglutarate dehydrogenase E2 component (dihydrolipoamide succinyltransferase): 120640774, 120682221.
- trans,trans-Farnesyl diphosphate <=> Squalene. 2 trans,trans-Farnesyl diphosphate + NADPH + H+ <=> Squalene + 2 Diphosphate + NADP+ (R06223, EC 2.5.1.21). Catalysed by farnesyl-diphosphate farnesyltransferase: 120649394, 120688373.
- Lanosterol <=> 4,4-Dimethyl-5alpha-cholesta-8,14,24-trien-3beta-ol. Lanosterol + 6 Reduced ferredoxin + 6 H+ + 3 Oxygen <=> 4,4-Dimethyl-5alpha-cholesta-8,14,24-trien-3beta-ol + Formate + 6 Oxidized ferredoxin + 4 H2O (R12323, EC 1.14.15.36). Catalysed by sterol 14alpha-demethylase: 120644517, 120644719, 120659196, 120662878, 120686895.
- Zymosterol <=> 5alpha-Cholesta-7,24-dien-3beta-ol (R04804, EC 5.3.3.5). Catalysed by cholestenol Delta-isomerase: 120676528, 120676529, 120706290, 120706291, 120706299.
- Desmosterol <=> Cholesterol. Cholesterol + NADP+ <=> Desmosterol + H+ + NADPH (R01457, EC 1.3.1.72). Catalysed by Delta24-sterol reductase: 120650728, 120650753, 120657707, 120657708, 120668926, 120704572.
- 7-Dehydrodesmosterol <=> 7-Dehydrocholesterol. 7-Dehydrodesmosterol + NADPH + H+ <=> 7-Dehydrocholesterol + NADP+ (R07507, EC 1.3.1.72). Catalysed by Delta24-sterol reductase: 120650728, 120650753, 120657707, 120657708, 120668926, 120704572.
- Lathosterol <=> 5alpha-Cholesta-7,24-dien-3beta-ol. Lathosterol + NADP+ <=> 5alpha-Cholesta-7,24-dien-3beta-ol + NADPH + H+ (R05703, EC 1.3.1.72). Catalysed by Delta24-sterol reductase: 120650728, 120650753, 120657707, 120657708, 120668926, 120704572.
- 2-Methylpropanoyl-CoA <=> 2-Methylprop-2-enoyl-CoA. 2-Methylpropanoyl-CoA + Acceptor <=> 2-Methylprop-2-enoyl-CoA + Reduced acceptor (R02661, EC 1.3.8.7). Catalysed by acyl-CoA dehydrogenase: 120662163, 120694837.
- 2-Methylprop-2-enoyl-CoA <=> (S)-3-Hydroxyisobutyryl-CoA. 2-Methylprop-2-enoyl-CoA + H2O <=> (S)-3-Hydroxyisobutyryl-CoA (R04224, EC 4.2.1.17). Catalysed by enoyl-CoA hydratase: 120652596, 120687554.
- (S)-3-Hydroxyisobutyryl-CoA <=> (S)-3-Hydroxyisobutyrate. (S)-3-Hydroxyisobutyryl-CoA + H2O <=> CoA + (S)-3-Hydroxyisobutyrate (R05064, EC 3.1.2.4). Catalysed by 3-hydroxyisobutyryl-CoA hydrolase: 120644816, 120644972, 120651589, 120651739, 120671034, 120688103, 120691074, 120703808, 120708059.
- (S)-3-Hydroxyisobutyrate <=> (S)-Methylmalonate semialdehyde. (S)-3-Hydroxyisobutyrate + NAD+ <=> (S)-Methylmalonate semialdehyde + NADH + H+ (R05066, EC 1.1.1.31). Catalysed by 3-hydroxyisobutyrate dehydrogenase: 120676940, 120707994; 3-hydroxyisobutyrate/3-hydroxypropionate dehydrogenase: 120668435, 120704217.
- (S)-Methylmalonate semialdehyde <=> Propanoyl-CoA. (S)-Methylmalonate semialdehyde + CoA + NAD+ <=> Propanoyl-CoA + CO2 + NADH + H+ (R00935, EC 1.2.1.27). Catalysed by malonate-semialdehyde dehydrogenase (acetylating) / methylmalonate-semialdehyde dehydrogenase: 120659591, 120664742.
- (S)-Methylmalonate semialdehyde <=> Methylmalonate. (S)-Methylmalonate semialdehyde + NAD+ + H2O <=> Methylmalonate + NADH + H+ (R03869, EC 1.2.1.3). Catalysed by aldehyde dehydrogenase (NAD+): 120640655, 120641383, 120643849, 120656625, 120657119, 120669652, 120682871, 120685688, 120696860, 120703420, 120710971; aldehyde dehydrogenase family 7 member A1: 120660777, 120679927.
- 2-Methylpropanoyl-CoA <=> [Dihydrolipoyllysine-residue (2-methylpropanoyl)transferase] S-(2-methylpropanoyl)dihydrolipoyllysine. 2-Methylpropanoyl-CoA + Enzyme N6-(dihydrolipoyl)lysine <=> CoA + [Dihydrolipoyllysine-residue (2-methylpropanoyl)transferase] S-(2-methylpropanoyl)dihydrolipoyllysine (R02662, EC 2.3.1.168). Catalysed by 2-oxoisovalerate dehydrogenase E2 component (dihydrolipoyl transacylase): 120673405, 120706735.
- (9Z,12Z,15Z)-Octadecatrienoic acid <=> Phosphatidylcholine. Phosphatidylcholine + H2O <=> 1-Acyl-sn-glycero-3-phosphocholine + (9Z,12Z,15Z)-Octadecatrienoic acid (R07859, EC 3.1.1.4). Catalysed by secretory phospholipase A2: 120650043, 120690914; TAG lipase / steryl ester hydrolase / phospholipase A2 / LPA acyltransferase: 120672837, 120687979.
- Phosphatidylcholine <=> Phosphatidate. Phosphatidylcholine + H2O <=> Phosphatidate + Choline (R01310, EC 3.1.4.4). Catalysed by phospholipase D1/2: 120644967, 120647540, 120649149, 120651899, 120652155, 120658222, 120659685, 120664267, 120665751, 120669674, 120673765, 120673941, 120685807, 120687818, 120690819, 120690858, 120692320, 120695669, 120698988, 120703857, 120705844, 120706713; phospholipase D3/4: 120671370.
- (9Z,12Z,15Z)-Octadecatrienoic acid <=> Phosphatidylcholine. Phosphatidylcholine + H2O <=> 2-Acyl-sn-glycero-3-phosphocholine + (9Z,12Z,15Z)-Octadecatrienoic acid (R07860, EC 3.1.1.32). Catalysed by phospholipase A1: 120641770, 120661214, 120681468, 120695429.
- Phenylpyruvate <=> 2-Hydroxyphenylacetate. Phenylpyruvate + Oxygen <=> 2-Hydroxyphenylacetate + CO2 (R01372, EC 1.13.11.27). Catalysed by 4-hydroxyphenylpyruvate dioxygenase: 120654754, 120662988.
- Phenylpyruvate <=> 2-Hydroxy-3-phenylpropenoate (R01378, EC 5.3.2.1). Catalysed by phenylpyruvate tautomerase: 120668677, 120679824, 120704374, 120713612.
- 2-Phenylacetamide <=> Phenylacetic acid. 2-Phenylacetamide + H2O <=> Phenylacetic acid + Ammonia (R02540, EC 3.5.1.4). Catalysed by amidase: 120639809, 120640530, 120642900, 120642901, 120651340, 120658333, 120658334, 120676497, 120687888, 120706335.
- 3-Fumarylpyruvate <=> Fumarate + Pyruvate. 3-Fumarylpyruvate + H2O <=> Fumarate + Pyruvate (R01085, EC 3.7.1.5). Catalysed by acylpyruvate hydrolase: 120649202, 120691901.
- L-Phenylalanine <=> Phenethylamine. L-Phenylalanine <=> Phenethylamine + CO2 (R00699, EC 4.1.1.28). Catalysed by aromatic-L-amino-acid/L-tryptophan decarboxylase: 120644608, 120645130, 120645703, 120651124, 120667347, 120677273, 120677403, 120677426, 120677441, 120677829, 120684476, 120693269, 120697103, 120711361, 120713868.
- L-Tyrosine + 3,4-Dihydroxy-L-phenylalanine <=> Dopaquinone. 3,4-Dihydroxy-L-phenylalanine + L-Tyrosine + Oxygen <=> Dopaquinone + 3,4-Dihydroxy-L-phenylalanine + H2O (R02078, EC 1.10.3.1). Catalysed by polyphenol oxidase: 120640625, 120675013, 120676756, 120677811, 120677814, 120681324, 120689365, 120708193, 120711648.
- 3-(4-Hydroxyphenyl)pyruvate <=> 2-Hydroxy-3-(4-hydroxyphenyl)propenoate (R03342, EC 5.3.2.1). Catalysed by phenylpyruvate tautomerase: 120668677, 120679824, 120704374, 120713612.
- Mandelonitrile <=> Hydrogen cyanide. Mandelonitrile <=> Hydrogen cyanide + Benzaldehyde (R01767, EC 4.1.2.10). Catalysed by (R)-mandelonitrile lyase: 120671531, 120704924.
- Mandelonitrile <=> Prunasin. Prunasin + H2O <=> Mandelonitrile + D-Glucose (R02558, EC 3.2.1.21). Catalysed by beta-glucosidase: 120641225, 120641226, 120641227, 120641228, 120643691, 120643696, 120646882, 120646884, 120649759, 120661207, 120661208, 120662731, 120663346, 120665721, 120667753, 120668407, 120668491, 120670390, 120674574, 120675838, 120676844, 120680524, 120681143, 120681834, 120683152, 120683162, 120683169, 120683373, 120683397, 120683648, 120683656, 120683711, 120683736, 120685483, 120690099, 120690661, 120695469, 120698934, 120698937, 120698943, 120699421, 120703262, 120704254, 120706387, 120710368, 120712111; beta-glucosidase: 120649759, 120690099, 120649761, 120649762, 120654561, 120665307, 120665820, 120673608, 120690100, 120690101, 120698506, 120699083, 120712852, 120712978, 120713057; beta-glucosidase: 120642425, 120642426, 120642428, 120642550, 120650064, 120650065, 120662051, 120666067, 120681210, 120681827, 120682138, 120682991, 120689807, 120694715, 120701496.
- Prunasin <=> Amygdalin. Prunasin + D-Glucose <=> Amygdalin + H2O (R02985, EC 3.2.1.21). Catalysed by beta-glucosidase: 120641225, 120641226, 120641227, 120641228, 120643691, 120643696, 120646882, 120646884, 120649759, 120661207, 120661208, 120662731, 120663346, 120665721, 120667753, 120668407, 120668491, 120670390, 120674574, 120675838, 120676844, 120680524, 120681143, 120681834, 120683152, 120683162, 120683169, 120683373, 120683397, 120683648, 120683656, 120683711, 120683736, 120685483, 120690099, 120690661, 120695469, 120698934, 120698937, 120698943, 120699421, 120703262, 120704254, 120706387, 120710368, 120712111; beta-glucosidase: 120649759, 120690099, 120649761, 120649762, 120654561, 120665307, 120665820, 120673608, 120690100, 120690101, 120698506, 120699083, 120712852, 120712978, 120713057; beta-glucosidase: 120642425, 120642426, 120642428, 120642550, 120650064, 120650065, 120662051, 120666067, 120681210, 120681827, 120682138, 120682991, 120689807, 120694715, 120701496.
- Caffeate <=> Caffeoyl-CoA. ATP + Caffeate + CoA <=> AMP + Diphosphate + Caffeoyl-CoA (R01943, EC 6.2.1.12). Catalysed by 4-coumarate--CoA ligase: 120639337, 120640568, 120642947, 120644088, 120644113, 120647275, 120647782, 120648265, 120650515, 120650517, 120656896, 120669170, 120671457, 120676931, 120678546, 120678686, 120679861, 120680722, 120685854, 120687300, 120688820, 120691323, 120692023, 120704927, 120710391, 120711918, 120712123, 120712515.
- Caffeoyl-CoA <=> Eriodictyol chalcone. Caffeoyl-CoA + 3 Malonyl-CoA <=> Eriodictyol chalcone + 4 CoA + 3 CO2 (R07988, EC 2.3.1.74). Catalysed by chalcone synthase: 120644569, 120682828, 120685353.
- Eriodictyol <=> Taxifolin. Eriodictyol + 2-Oxoglutarate + Oxygen <=> Taxifolin + Succinate + CO2 (R03640, EC 1.14.11.9). Catalysed by naringenin 3-dioxygenase: 120642073, 120683857.
- Taxifolin <=> Quercetin. Taxifolin + 2-Oxoglutarate + Oxygen <=> Quercetin + Succinate + CO2 + H2O (R02160, EC 1.14.20.6). Catalysed by flavonol synthase: 120642963, 120653872.
- Isoquercitrin <=> Rutin. Isoquercitrin + UDP-L-rhamnose <=> Rutin + UDP (R04900, EC 2.4.1.159). Catalysed by flavonol-3-O-glucoside L-rhamnosyltransferase: 120643715, 120650493, 120658814, 120686094, 120686464, 120686670, 120706313, 120711574, 120713200.
- Quercetin <=> Isoquercitrin. Isoquercitrin + H2O <=> Quercetin + beta-D-Glucose (R13065, EC 3.2.1.21). Catalysed by beta-glucosidase: 120649759, 120690099, 120649761, 120649762, 120654561, 120665307, 120665820, 120673608, 120690100, 120690101, 120698506, 120699083, 120712852, 120712978, 120713057; beta-glucosidase: 120642425, 120642426, 120642428, 120642550, 120650064, 120650065, 120662051, 120666067, 120681210, 120681827, 120682138, 120682991, 120689807, 120694715, 120701496.
- Taxifolin <=> Dihydrokaempferol. Dihydrokaempferol + [Reduced NADPH---hemoprotein reductase] + Oxygen <=> Taxifolin + [Oxidized NADPH---hemoprotein reductase] + H2O (R03124, EC 1.14.14.82). Catalysed by flavonoid 3'-monooxygenase: 120650957, 120651359.
- Dihydrokaempferol <=> cis-3,4-Leucopelargonidin. cis-3,4-Leucopelargonidin + 2-Oxoglutarate + Oxygen <=> Dihydrokaempferol + Succinate + CO2 + H2O (R06540, EC 1.14.20.4). Catalysed by anthocyanidin synthase: 120705980.
- Caffeate <=> Ferulate. S-Adenosyl-L-methionine + Caffeate <=> S-Adenosyl-L-homocysteine + Ferulate (R03366, EC 2.1.1.68). Catalysed by caffeic acid 3-O-methyltransferase / acetylserotonin O-methyltransferase / flavone 3'-O-methyltransferase: 120658570, 120680242, 120711449.
- Ferulate <=> Feruloyl-CoA. ATP + Ferulate + CoA <=> AMP + Diphosphate + Feruloyl-CoA (R02194, EC 6.2.1.12). Catalysed by 4-coumarate--CoA ligase: 120639337, 120640568, 120642947, 120644088, 120644113, 120647275, 120647782, 120648265, 120650515, 120650517, 120656896, 120669170, 120671457, 120676931, 120678546, 120678686, 120679861, 120680722, 120685854, 120687300, 120688820, 120691323, 120692023, 120704927, 120710391, 120711918, 120712123, 120712515.
- 5-Hydroxyferuloyl-CoA <=> 5-Hydroxyconiferaldehyde. 5-Hydroxyferuloyl-CoA + NADPH + H+ <=> 5-Hydroxyconiferaldehyde + CoA + NADP+ (R06569, EC 1.2.1.44). Catalysed by cinnamoyl-CoA reductase: 120641267, 120645913, 120654849, 120654851, 120657571, 120657572, 120673417, 120673500, 120673639, 120677484, 120678047, 120702575, 120702837, 120712484.
- 5-Hydroxyferuloyl-CoA <=> Sinapoyl-CoA. 5-Hydroxyferuloyl-CoA + S-Adenosyl-L-methionine <=> Sinapoyl-CoA + S-Adenosyl-L-homocysteine (R06578, EC 2.1.1.104). Catalysed by caffeoyl-CoA O-methyltransferase: 120658894, 120669636, 120682561, 120702721.
- Sinapoyl-CoA <=> Sinapoyl aldehyde. Sinapoyl aldehyde + CoA + NADP+ <=> Sinapoyl-CoA + NADPH + H+ (R02220, EC 1.2.1.44). Catalysed by cinnamoyl-CoA reductase: 120641267, 120645913, 120654849, 120654851, 120657571, 120657572, 120673417, 120673500, 120673639, 120677484, 120678047, 120702575, 120702837, 120712484.
- Ferulate <=> 5-Hydroxyferulic acid. Ferulate + NADPH + H+ + Oxygen <=> 5-Hydroxyferulic acid + NADP+ + H2O (R07440, EC 1.14.13.-). Catalysed by ferulate-5-hydroxylase: 120648449, 120688435.
- 5-Hydroxyferulic acid <=> Sinapate. S-Adenosyl-L-methionine + 5-Hydroxyferulic acid <=> S-Adenosyl-L-homocysteine + Sinapate (R02379, EC 2.1.1.68). Catalysed by caffeic acid 3-O-methyltransferase / acetylserotonin O-methyltransferase / flavone 3'-O-methyltransferase: 120658570, 120680242, 120711449.
- Sinapate <=> Sinapoyl-CoA. ATP + Sinapate + CoA <=> AMP + Diphosphate + Sinapoyl-CoA (R02221, EC 6.2.1.12). Catalysed by 4-coumarate--CoA ligase: 120639337, 120640568, 120642947, 120644088, 120644113, 120647275, 120647782, 120648265, 120650515, 120650517, 120656896, 120669170, 120671457, 120676931, 120678546, 120678686, 120679861, 120680722, 120685854, 120687300, 120688820, 120691323, 120692023, 120704927, 120710391, 120711918, 120712123, 120712515.
- 5-Hydroxyferulic acid <=> 5-Hydroxyferuloyl-CoA. 5-Hydroxyferulic acid + CoA + ATP <=> 5-Hydroxyferuloyl-CoA + AMP + Diphosphate (R06583, EC 6.2.1.12). Catalysed by 4-coumarate--CoA ligase: 120639337, 120640568, 120642947, 120644088, 120644113, 120647275, 120647782, 120648265, 120650515, 120650517, 120656896, 120669170, 120671457, 120676931, 120678546, 120678686, 120679861, 120680722, 120685854, 120687300, 120688820, 120691323, 120692023, 120704927, 120710391, 120711918, 120712123, 120712515.
- 4-Coumaryl alcohol <=> p-Hydroxyphenyl lignin (R04007, EC 1.11.1.7). Catalysed by peroxidase: 120639146, 120640975, 120641326, 120641864, 120642003, 120642038, 120642197, 120642353, 120642437, 120642845, 120643171, 120643407, 120644195, 120646175, 120646739, 120646740, 120647522, 120647781, 120648032, 120648090, 120648122, 120648206, 120648725, 120648726, 120648799, 120648800, 120648898, 120649672, 120649673, 120650532, 120651462, 120651464, 120651550, 120651846, 120651970, 120652251, 120652253, 120652433, 120652692, 120654725, 120655215, 120655216, 120655217, 120655221, 120655222, 120656882, 120657202, 120658491, 120658492, 120658936, 120659017, 120659019, 120659020, 120659021, 120659037, 120659059, 120659181, 120659225, 120659226, 120659853, 120659860, 120660371, 120660971, 120661181, 120661972, 120661973, 120661974, 120662167, 120662169, 120662170, 120662758, 120662948, 120664175, 120664178, 120664179, 120664547, 120665032, 120665033, 120665401, 120665725, 120666363, 120666613, 120667288, 120667289, 120667346, 120667462, 120668426, 120668477, 120668581, 120668625, 120668626, 120669490, 120669825, 120669902, 120669909, 120670159, 120670255, 120670619, 120670962, 120670963, 120670964, 120671014, 120671455, 120671936, 120672460, 120672675, 120674159, 120674291, 120674465, 120674619, 120675600, 120675606, 120676021, 120676023, 120676295, 120676427, 120676514, 120676628, 120676667, 120677249, 120677524, 120678394, 120679630, 120680551, 120681659, 120681945, 120682513, 120683085, 120683216, 120683733, 120683755, 120683852, 120686256, 120686361, 120687613, 120688129, 120688132, 120688818, 120689232, 120689337, 120690010, 120690161, 120690758, 120691127, 120691360, 120692657, 120692690, 120692722, 120692817, 120692827, 120692926, 120693031, 120693976, 120694645, 120694658, 120694659, 120694839, 120694841, 120694842, 120695292, 120695302, 120695311, 120695322, 120695331, 120695413, 120695593, 120695594, 120695620, 120695801, 120695816, 120695817, 120696044, 120696165, 120696244, 120696245, 120696525, 120696910, 120697370, 120697372, 120697517, 120697519, 120698236, 120698237, 120698617, 120698938, 120699649, 120700568, 120701201, 120701202, 120701203, 120701204, 120701205, 120701350, 120701351, 120703298, 120703401, 120703552, 120703656, 120703657, 120703658, 120703659, 120704244, 120704339, 120704340, 120704717, 120705125, 120705150, 120705248, 120705650, 120706429, 120706430, 120706431, 120706432, 120706434, 120706435, 120706497, 120706644, 120706646, 120706785, 120706786, 120706787, 120706790, 120706791, 120706936, 120706938, 120707128, 120708310, 120709330, 120709434, 120709457, 120709741, 120710109, 120710338, 120710564, 120710565, 120710710, 120711181, 120712976, 120713340, 120713442; peroxiredoxin 6: 120661970, 120696243.
- 5-O-Caffeoylshikimic acid <=> Caffeate. 5-O-Caffeoylshikimic acid + H2O <=> Caffeate + Shikimate (R10701, EC 3.1.1.-). Catalysed by caffeoylshikimate esterase: 120646077, 120651404, 120665733, 120665735, 120672412, 120674916, 120685285, 120685809, 120686655, 120690642, 120698953, 120706743, 120707660.
- Coniferyl alcohol <=> Guaiacyl lignin (R02596, EC 1.11.1.7). Catalysed by peroxidase: 120639146, 120640975, 120641326, 120641864, 120642003, 120642038, 120642197, 120642353, 120642437, 120642845, 120643171, 120643407, 120644195, 120646175, 120646739, 120646740, 120647522, 120647781, 120648032, 120648090, 120648122, 120648206, 120648725, 120648726, 120648799, 120648800, 120648898, 120649672, 120649673, 120650532, 120651462, 120651464, 120651550, 120651846, 120651970, 120652251, 120652253, 120652433, 120652692, 120654725, 120655215, 120655216, 120655217, 120655221, 120655222, 120656882, 120657202, 120658491, 120658492, 120658936, 120659017, 120659019, 120659020, 120659021, 120659037, 120659059, 120659181, 120659225, 120659226, 120659853, 120659860, 120660371, 120660971, 120661181, 120661972, 120661973, 120661974, 120662167, 120662169, 120662170, 120662758, 120662948, 120664175, 120664178, 120664179, 120664547, 120665032, 120665033, 120665401, 120665725, 120666363, 120666613, 120667288, 120667289, 120667346, 120667462, 120668426, 120668477, 120668581, 120668625, 120668626, 120669490, 120669825, 120669902, 120669909, 120670159, 120670255, 120670619, 120670962, 120670963, 120670964, 120671014, 120671455, 120671936, 120672460, 120672675, 120674159, 120674291, 120674465, 120674619, 120675600, 120675606, 120676021, 120676023, 120676295, 120676427, 120676514, 120676628, 120676667, 120677249, 120677524, 120678394, 120679630, 120680551, 120681659, 120681945, 120682513, 120683085, 120683216, 120683733, 120683755, 120683852, 120686256, 120686361, 120687613, 120688129, 120688132, 120688818, 120689232, 120689337, 120690010, 120690161, 120690758, 120691127, 120691360, 120692657, 120692690, 120692722, 120692817, 120692827, 120692926, 120693031, 120693976, 120694645, 120694658, 120694659, 120694839, 120694841, 120694842, 120695292, 120695302, 120695311, 120695322, 120695331, 120695413, 120695593, 120695594, 120695620, 120695801, 120695816, 120695817, 120696044, 120696165, 120696244, 120696245, 120696525, 120696910, 120697370, 120697372, 120697517, 120697519, 120698236, 120698237, 120698617, 120698938, 120699649, 120700568, 120701201, 120701202, 120701203, 120701204, 120701205, 120701350, 120701351, 120703298, 120703401, 120703552, 120703656, 120703657, 120703658, 120703659, 120704244, 120704339, 120704340, 120704717, 120705125, 120705150, 120705248, 120705650, 120706429, 120706430, 120706431, 120706432, 120706434, 120706435, 120706497, 120706644, 120706646, 120706785, 120706786, 120706787, 120706790, 120706791, 120706936, 120706938, 120707128, 120708310, 120709330, 120709434, 120709457, 120709741, 120710109, 120710338, 120710564, 120710565, 120710710, 120711181, 120712976, 120713340, 120713442; peroxiredoxin 6: 120661970, 120696243.
- Sinapyl alcohol <=> Syringyl lignin (R03919, EC 1.11.1.7). Catalysed by peroxidase: 120639146, 120640975, 120641326, 120641864, 120642003, 120642038, 120642197, 120642353, 120642437, 120642845, 120643171, 120643407, 120644195, 120646175, 120646739, 120646740, 120647522, 120647781, 120648032, 120648090, 120648122, 120648206, 120648725, 120648726, 120648799, 120648800, 120648898, 120649672, 120649673, 120650532, 120651462, 120651464, 120651550, 120651846, 120651970, 120652251, 120652253, 120652433, 120652692, 120654725, 120655215, 120655216, 120655217, 120655221, 120655222, 120656882, 120657202, 120658491, 120658492, 120658936, 120659017, 120659019, 120659020, 120659021, 120659037, 120659059, 120659181, 120659225, 120659226, 120659853, 120659860, 120660371, 120660971, 120661181, 120661972, 120661973, 120661974, 120662167, 120662169, 120662170, 120662758, 120662948, 120664175, 120664178, 120664179, 120664547, 120665032, 120665033, 120665401, 120665725, 120666363, 120666613, 120667288, 120667289, 120667346, 120667462, 120668426, 120668477, 120668581, 120668625, 120668626, 120669490, 120669825, 120669902, 120669909, 120670159, 120670255, 120670619, 120670962, 120670963, 120670964, 120671014, 120671455, 120671936, 120672460, 120672675, 120674159, 120674291, 120674465, 120674619, 120675600, 120675606, 120676021, 120676023, 120676295, 120676427, 120676514, 120676628, 120676667, 120677249, 120677524, 120678394, 120679630, 120680551, 120681659, 120681945, 120682513, 120683085, 120683216, 120683733, 120683755, 120683852, 120686256, 120686361, 120687613, 120688129, 120688132, 120688818, 120689232, 120689337, 120690010, 120690161, 120690758, 120691127, 120691360, 120692657, 120692690, 120692722, 120692817, 120692827, 120692926, 120693031, 120693976, 120694645, 120694658, 120694659, 120694839, 120694841, 120694842, 120695292, 120695302, 120695311, 120695322, 120695331, 120695413, 120695593, 120695594, 120695620, 120695801, 120695816, 120695817, 120696044, 120696165, 120696244, 120696245, 120696525, 120696910, 120697370, 120697372, 120697517, 120697519, 120698236, 120698237, 120698617, 120698938, 120699649, 120700568, 120701201, 120701202, 120701203, 120701204, 120701205, 120701350, 120701351, 120703298, 120703401, 120703552, 120703656, 120703657, 120703658, 120703659, 120704244, 120704339, 120704340, 120704717, 120705125, 120705150, 120705248, 120705650, 120706429, 120706430, 120706431, 120706432, 120706434, 120706435, 120706497, 120706644, 120706646, 120706785, 120706786, 120706787, 120706790, 120706791, 120706936, 120706938, 120707128, 120708310, 120709330, 120709434, 120709457, 120709741, 120710109, 120710338, 120710564, 120710565, 120710710, 120711181, 120712976, 120713340, 120713442; peroxiredoxin 6: 120661970, 120696243.
- 2,3-Bisphospho-D-glycerate <=> 2-Phospho-D-glycerate. 2,3-Bisphospho-D-glycerate + H2O <=> 2-Phospho-D-glycerate + Orthophosphate (R09532, EC 3.1.3.80). Catalysed by multiple inositol-polyphosphate phosphatase / 2,3-bisphosphoglycerate 3-phosphatase: 120649296, 120678951, 120689464.
- D-Fructose 6-phosphate <=> D-Fructose 1,6-bisphosphate. Diphosphate + D-Fructose 6-phosphate <=> Orthophosphate + D-Fructose 1,6-bisphosphate (R00764, EC 2.7.1.90). Catalysed by diphosphate-dependent phosphofructokinase: 120650150, 120657015, 120660283, 120669959, 120674427, 120674839, 120678545, 120702993, 120703247, 120710400, 120712118.
- D-Ribulose 5-phosphate <=> D-Ribulose. ATP + D-Ribulose <=> ADP + D-Ribulose 5-phosphate (R01526, EC 2.7.1.47). Catalysed by D-ribulokinase: 120654824, 120670541; D-ribulokinase: 120658123, 120669210.
- GTP <=> GMP. GTP + H2O <=> GMP + Diphosphate (R00426, EC 3.6.1.9). Catalysed by ectonucleotide pyrophosphatase/phosphodiesterase family member 1/3: 120673643.
- GMP <=> GDP. GDP + H2O <=> GMP + Orthophosphate (R00328, EC 3.6.1.5). Catalysed by apyrase: 120652209, 120677730, 120689802, 120712452; apyrase: 120640972, 120643891, 120643954, 120643955, 120643957, 120652492, 120662197, 120686063, 120688382, 120694878.
- GDP <=> GTP. GTP + H2O <=> GDP + Orthophosphate (R00335, EC 3.6.1.5). Catalysed by apyrase: 120652209, 120677730, 120689802, 120712452; apyrase: 120640972, 120643891, 120643954, 120643955, 120643957, 120652492, 120662197, 120686063, 120688382, 120694878.
- GTP <=> Guanosine 3'-diphosphate 5'-triphosphate. ATP + GTP <=> AMP + Guanosine 3'-diphosphate 5'-triphosphate (R00429, EC 2.7.6.5). Catalysed by GTP pyrophosphokinase: 120652420, 120658532, 120660801, 120667285, 120678515, 120680170, 120687231, 120694463, 120697516, 120712551.
- GDP <=> GTP. GTP + Pyruvate <=> GDP + Phosphoenolpyruvate (R00430, EC 2.7.1.40). Catalysed by pyruvate kinase: 120642117, 120644130, 120649464, 120651597, 120652514, 120659513, 120659514, 120663561, 120663911, 120673503, 120673658, 120680689, 120685294, 120688109, 120689853, 120690156, 120692491, 120696701, 120706547, 120710059.
- GTP <=> 3',5'-Cyclic GMP. GTP <=> 3',5'-Cyclic GMP + Diphosphate (R00434, EC 4.6.1.2). Catalysed by phytosulfokine receptor 1: 120642834, 120656528, 120681983, 120709447; leucine-rich repeat receptor-like protein kinase PEPR: 120651344, 120712508.
- Guanine <=> GMP. GMP + Diphosphate <=> Guanine + 5-Phospho-alpha-D-ribose 1-diphosphate (R01229, EC 2.4.2.8). Catalysed by hypoxanthine phosphoribosyltransferase: 120664312, 120697608.
- Guanosine <=> Xanthosine. Guanosine + H2O <=> Xanthosine + Ammonia (R02145, EC 3.5.4.15). Catalysed by guanosine deaminase: 120658021.
- Xanthine <=> Xanthosine 5'-phosphate. Xanthosine 5'-phosphate + Diphosphate <=> Xanthine + 5-Phospho-alpha-D-ribose 1-diphosphate (R02142, EC 2.4.2.8). Catalysed by hypoxanthine phosphoribosyltransferase: 120664312, 120697608.
- Xanthosine 5'-phosphate <=> Xanthosine. Xanthosine 5'-phosphate + H2O <=> Xanthosine + Orthophosphate (R02719, EC 3.1.3.5). Catalysed by 5'/3'-nucleotidase: 120665614, 120665622, 120675345, 120695054, 120707802.
- 1,7-Dimethylxanthine <=> 1,7-Dimethyluric acid. 1,7-Dimethylxanthine + Oxygen + H2O <=> 1,7-Dimethyluric acid + Hydrogen peroxide (R07977, EC 1.17.3.2). Catalysed by xanthine dehydrogenase/oxidase: 120690993.
- dGTP <=> dGMP. dGTP + H2O <=> dGMP + Diphosphate (R01855, EC 3.6.1.-). Catalysed by XTP/dITP diphosphohydrolase: 120650873.
- Deoxyguanosine <=> dGMP. dGMP + H2O <=> Deoxyguanosine + Orthophosphate (R01968, EC 3.1.3.5, 3.1.3.89). Catalysed by 5'/3'-nucleotidase: 120665614, 120665622, 120675345, 120695054, 120707802; 5'-deoxynucleotidase: 120654835, 120671513, 120676850, 120681125, 120709954.
- Dihydrofolate <=> Folate. Dihydrofolate + NAD+ <=> Folate + NADH + H+ (R02235, EC 1.5.1.3). Catalysed by dihydrofolate reductase / thymidylate synthase: 120644352, 120670599, 120685347.
- Folate <=> Tetrahydrofolate. Tetrahydrofolate + 2 NAD+ <=> Folate + 2 NADH + 2 H+ (R00937, EC 1.5.1.3). Catalysed by dihydrofolate reductase / thymidylate synthase: 120644352, 120670599, 120685347.
- Tetrahydrofolate <=> 10-Formyltetrahydrofolate. 10-Formyltetrahydrofolate + H2O <=> Formate + Tetrahydrofolate (R00944, EC 3.5.1.10). Catalysed by formyltetrahydrofolate deformylase: 120656323, 120707414.
- Folinic acid <=> 5,10-Methenyltetrahydrofolate. ATP + Folinic acid + H+ <=> ADP + Orthophosphate + 5,10-Methenyltetrahydrofolate (R02301, EC 6.3.3.2). Catalysed by 5-formyltetrahydrofolate cyclo-ligase: 120661784, 120692710, 120696813.
- Tetrahydrofolate <=> 10-Formyltetrahydrofolate. L-Methionyl-tRNA + 10-Formyltetrahydrofolate <=> Tetrahydrofolate + N-Formylmethionyl-tRNA (R03940, EC 2.1.2.9). Catalysed by methionyl-tRNA formyltransferase: 120675361, 120707658.
- Tetrahydrofolate <=> 5,10-Methenyltetrahydrofolate. 5'-Phosphoribosylglycinamide + 5,10-Methenyltetrahydrofolate + H2O <=> 5'-Phosphoribosyl-N-formylglycinamide + Tetrahydrofolate (R04326, EC 2.1.2.2). Catalysed by phosphoribosylglycinamide formyltransferase: 120641010, 120681907.
- Folate <=> Tetrahydrofolate. Tetrahydrofolate + 2 NADP+ <=> Folate + 2 NADPH + 2 H+ (R00940, EC 1.5.1.3). Catalysed by dihydrofolate reductase / thymidylate synthase: 120644352, 120670599, 120685347.
- Dihydrofolate <=> Folate. Dihydrofolate + NADP+ <=> Folate + NADPH + H+ (R02236, EC 1.5.1.3). Catalysed by dihydrofolate reductase / thymidylate synthase: 120644352, 120670599, 120685347.

Name of this pathway: Metabolic pathways - Panicum virgatum (switchgrass)
KEGG pathway pvir01100
